One subsystem of AGORA2 Streptococcus mutans NLML5, a genome-scale metabolic model of Streptococcus mutans NLML5, version 2.01: 21 reactions and 24 genes.

1. acetylglutamate kinase, EC 2.7.2.8
   N-acetyl-L-glutamate(2-) + ATP -> N-acetyl-L-gamma-glutamyl phosphate(3-) + ADP  (cytosol)
   Genes: 857128.3.1063_2.peg or 857128.3.343_19_1.peg

2. acetylornithine transaminase, EC 2.6.1.11
   N(2)-acetyl-L-ornithine + 2-Oxoglutarate <-> 2-acetamido-5-oxopentanoate + L-glutamate  (cytosol)
   Genes: 857128.3.342_7.peg

3. glutamate 5-kinase, EC 2.7.2.11
   ATP + L-glutamate -> ADP + L-Glutamate 5-phosphate  (cytosol)
   Genes: 857128.3.226.peg

4. Glutamate-5-semialdehyde dehydrogenase, reversible, EC 1.2.1.41
   L-Glutamate 5-phosphate + proton + Nicotinamide adenine dinucleotide phosphate - reduced <-> L-Glutamate 5-semialdehyde + Nicotinamide adenine dinucleotide phosphate + hydrogenphosphate  (cytosol)
   Genes: 857128.3.227.peg

5. Adenosylmethionine Decarboxylase, EC 4.1.1.50
   S-Adenosyl-L-methionine + proton -> S-Adenosylmethioninamine + Carbon dioxide  (cytosol)

6. Agmantine deiminase, EC 3.5.3.12
   agmatinium(2+) + Water -> N-Carbamoylputrescine + Ammonium  (cytosol)
   Genes: aguA or SMU70_RS03650

7. amidase, EC 3.5.1.4
   4-Guanidinobutanamide + Water -> 4-Guanidinobutanoate + Ammonium  (cytosol)
   Genes: SMU70_RS02540

8. L-Arginine:glycine amidinotransferase
   4-Aminobutanoate + L-arginine <-> 4-Guanidinobutanoate + Ornithine  (cytosol)
   Genes: SMU70_RS05430

9. amidase, EC 3.5.1.4
   Water + 2-Phenylacetamide -> Ammonium + phenylacetate  (cytosol)
   Genes: SMU70_RS02540

10. amidase, EC 3.5.1.4
   Acetamide + Water -> Acetate + Ammonium  (cytosol)
   Genes: SMU70_RS02540

11. amidase, EC 3.5.1.4
   Acrylamide + Water -> acrylate + Ammonium  (cytosol)
   Genes: SMU70_RS02540

12. Carbamate kinase, EC 2.7.2.2
   ATP + Carbon dioxide + Ammonium <-> ADP + Carbamoyl phosphate + 2 proton  (cytosol)
   Genes: SMU70_RS03645 or arcC

13. N-acetylornithine carbamoyltransferase, EC 2.1.3.9
   N(2)-acetyl-L-ornithine + Carbamoyl phosphate -> N-Acetyl-L-citrulline + hydrogenphosphate  (cytosol)
   Genes: SMU70_RS01170 or WP_002277916.1

14. L-Erythro-4-Hydroxyglutamate:2-Oxoglutarate Aminotransferase, EC 2.6.1.1
   2-Oxoglutarate + erythro-4-hydroxy-L-glutamate(1-) -> 4-hydroxy-2-oxoglutarate(2-) + L-glutamate  (cytosol)
   Genes: SMU70_RS08660 or SMU70_RS02020 or SMU70_RS07625 or WP_002286841.1

15. gamma-glutamyl-gamma aminobutyric acid dehydrogenase, EC 1.2.1.-
   gamma-glutamyl-gamma-butyraldehyde + Water + Nicotinamide adenine dinucleotide phosphate <-> gamma-glutamyl-gamma aminobutyric acid + 2 proton + Nicotinamide adenine dinucleotide phosphate - reduced  (cytosol)
   Genes: WP_002286702.1 or SMU70_RS03195

16. Gamma-glutamyl-gamma aminobutyric acid dehydrogenase, NAD, EC 1.2.1.-
   gamma-glutamyl-gamma-butyraldehyde + Water + Nicotinamide adenine dinucleotide <-> gamma-glutamyl-gamma aminobutyric acid + 2 proton + Nicotinamide adenine dinucleotide - reduced  (cytosol)
   Genes: WP_002286702.1 or SMU70_RS03195

17. methylthioadenosine nucleosidase, EC 3.2.2.16
   5-Methylthioadenosine + Water -> 5-Methylthio-D-ribose + Adenine  (cytosol)
   Genes: SMU70_RS03405 and SMU70_RS03405

18. L-ProlineNADP+ 5-oxidoreductase, EC 1.5.1.2
   Nicotinamide adenine dinucleotide phosphate + L-proline <-> 1-Pyrroline-5-carboxylate + 2 proton + Nicotinamide adenine dinucleotide phosphate - reduced  (cytosol)
   Genes: SMU70_RS00405 or WP_002263447.1

19. L-ProlineNAD+ 5-Oxidoreductase, EC 1.5.1.2, 1.5.99.8
   Nicotinamide adenine dinucleotide + L-proline -> 1-Pyrroline-5-carboxylate + 2 proton + Nicotinamide adenine dinucleotide - reduced  (cytosol)
   Genes: SMU70_RS00405 or WP_002263447.1

20. Spermidine:putrescine 4-aminobutyltransferase
   Putrescine + Spermidine <-> trimethylenediaminium + Homospermidine  (cytosol)
   Genes: SMU70_RS05040 or WP_002265957.1

21. Putrescine:putrescine 4-aminobutyltransferase (ammonia-forming)
   2 Putrescine <-> Homospermidine + Ammonium  (cytosol)
   Genes: SMU70_RS05040 or WP_002265957.1

Subsystem: Arginine and proline metabolism